Recon2.2_FBC_gene_names_fixed (PhysiCelldFBA/dfba_sbml_models): UREA CYCLE
Organism: an organism or community that the file does not name
41 reactions and 6 genes.
The model file names no subsystems; reactions are grouped by the subsystem or pathway that their identifiers have in BiGG, VMH, KEGG or MetaCyc, so a group may be only a fragment of its pathway.

- L-glutamic 5-semialdehyde + water + NAD(1-) <-> L-glutamate(1-) + 2 proton + NADH(2-) in the mitochondrion. L-Glutamate 5-semialdehyde:NAD+ oxidoreductase Arginine and proline metabolism EC:1.5.1.12 (EC 1.2.1.88), encoded by HGNC_406.
- L-glutamine + pyruvate -> 2-oxoglutaramate + L-alanine in the cytoplasm. L-Glutamine:pyruvate aminotransferase Glutamate metabolism EC:2.6.1.15, no gene assigned.
- L-glutamine + pyruvate -> 2-oxoglutaramate + L-alanine in the mitochondrion. L-Glutamine:pyruvate aminotransferase Glutamate metabolism EC:2.6.1.15, no gene assigned.
- 2-oxoglutaramate + water -> 2-oxoglutarate(2-) + ammonium in the mitochondrion. 2-Oxoglutaramate amidohydrolase Glutamate metabolism EC:3.5.1.3 (EC 3.5.1.111), encoded by HGNC_29878.
- water + dioxygen + spermine(4+) -> spermine monoaldehyde + hydrogen peroxide + ammonium in the cytoplasm. RE0688, encoded by HGNC_550.
- spermine monoaldehyde + water + dioxygen -> spermine dialdehyde + hydrogen peroxide + ammonium in the cytoplasm. RE0827, encoded by HGNC_550.
- spermine monoaldehyde + water + NAD(1-) <-> spermic acid 1 + 2 proton + NADH(2-) in the cytoplasm. RE2335, no gene assigned.
- NAD(1-) + spermidine(3+) <-> N-[(E)-4-ammoniobutylidene]propane-1,3-diaminium + proton + NADH(2-) in the cytoplasm. RE1897 (EC 2.5.1.46), no gene assigned.
- N-[(E)-4-ammoniobutylidene]propane-1,3-diaminium <-> trimethylenediaminium + 1-pyrrolinium in the cytoplasm. RE1898, no gene assigned.
- L-lysinium(1+) + spermidine(3+) <-> trimethylenediaminium + deoxyhypusine in the cytoplasm. RE1899, no gene assigned.
- 4-ammoniobutanal <-> 1-pyrrolinium + water in the cytoplasm. RE0691 (EC 2.6.1.82), no gene assigned.
- spermidine monoaldehyde 1 + water + NAD(1-) <-> putreanine + 2 proton + NADH(2-) in the cytoplasm. RE2333, no gene assigned.
- N-(3-aminopropyl)-4-aminobutanal + water + NAD(1-) <-> isoputreanine + 2 proton + NADH(2-) in the cytoplasm. RE2334, no gene assigned.
- water + dioxygen + spermine(4+) -> spermine monoaldehyde + hydrogen peroxide + ammonium in the extracellular space. RE0688, encoded by HGNC_80.
- spermine monoaldehyde + water + dioxygen -> spermine dialdehyde + hydrogen peroxide + ammonium in the extracellular space. RE0827, encoded by HGNC_80.
- water + dioxygen + spermine(4+) -> spermine monoaldehyde + hydrogen peroxide + ammonium in the peroxisome. RE0688, encoded by HGNC_80.
- spermine monoaldehyde + water + dioxygen -> spermine dialdehyde + hydrogen peroxide + ammonium in the peroxisome. RE0827, encoded by HGNC_80.
- water + dioxygen + spermidine(3+) -> N-(3-aminopropyl)-4-aminobutanal + hydrogen peroxide + ammonium in the cytoplasm. RE0689, encoded by HGNC_550.
- N-(3-aminopropyl)-4-aminobutanal + water + dioxygen -> spermidine dialdehyde + hydrogen peroxide + ammonium in the cytoplasm. RE0690, encoded by HGNC_550.
- water + dioxygen + spermidine(3+) -> N-(3-aminopropyl)-4-aminobutanal + hydrogen peroxide + ammonium in the extracellular space. RE0689, encoded by HGNC_80.
- N-(3-aminopropyl)-4-aminobutanal + water + dioxygen -> spermidine dialdehyde + hydrogen peroxide + ammonium in the extracellular space. RE0690, encoded by HGNC_80.
- water + dioxygen + spermidine(3+) -> spermidine monoaldehyde 1 + hydrogen peroxide + ammonium in the cytoplasm. RE0828, encoded by HGNC_550.
- spermidine monoaldehyde 1 + water + dioxygen -> spermidine dialdehyde + hydrogen peroxide + ammonium in the cytoplasm. RE3367, encoded by HGNC_550.
- water + dioxygen + spermidine(3+) -> spermidine monoaldehyde 1 + hydrogen peroxide + ammonium in the extracellular space. RE0828, encoded by HGNC_80.
- spermidine monoaldehyde 1 + water + dioxygen -> spermidine dialdehyde + hydrogen peroxide + ammonium in the extracellular space. RE3367, encoded by HGNC_80.
- acetyl-CoA(4-) + spermine(4+) <-> N(1)-acetylsperminium(3+) + coenzyme A(4-) + proton in the peroxisome. RE1238 (EC 2.3.1.57), no gene assigned.
- N(1)-acetylsperminium(3+) + water + dioxygen -> 3-acetamidopropanal + hydrogen peroxide + spermidine(3+) in the peroxisome. RE1539 (EC 1.5.3.13, 1.5.3.17), encoded by HGNC_20837.
- water + dioxygen + spermidine(3+) -> N-(3-aminopropyl)-4-aminobutanal + hydrogen peroxide + ammonium in the peroxisome. RE0689, encoded by HGNC_80.
- N-(3-aminopropyl)-4-aminobutanal + water + dioxygen -> spermidine dialdehyde + hydrogen peroxide + ammonium in the peroxisome. RE0690, encoded by HGNC_80.
- water + dioxygen + spermidine(3+) -> spermidine monoaldehyde 1 + hydrogen peroxide + ammonium in the peroxisome. RE0828, encoded by HGNC_80.
- spermidine monoaldehyde 1 + water + dioxygen -> spermidine dialdehyde + hydrogen peroxide + ammonium in the peroxisome. RE3367, encoded by HGNC_80.
- N(1)-acetylsperminium(3+) + acetyl-CoA(4-) <-> N(1),N(12)-diacetylsperminium(2+) + coenzyme A(4-) + proton in the cytoplasm. RE1240, no gene assigned.
- N(1),N(12)-diacetylsperminium(2+) + water + dioxygen -> 3-acetamidopropanal + N(1)-acetylspermidinium(2+) + hydrogen peroxide in the cytoplasm. RE1538 (EC 1.5.3.13), no gene assigned.
- N(1)-acetylspermidinium(2+) + acetyl-CoA(4-) <-> N1,N8-diacetylspermidine + coenzyme A(4-) + proton in the cytoplasm. RE1236, no gene assigned.
- N(1),N(12)-diacetylsperminium(2+) + water + dioxygen -> 3-acetamidopropanal + N(1)-acetylspermidinium(2+) + hydrogen peroxide in the peroxisome. RE1538 (EC 1.5.3.13), encoded by HGNC_20837.
- N(1)-acetylspermidinium(2+) + water + dioxygen -> 3-acetamidopropanal + hydrogen peroxide + 1,4-butanediammonium in the peroxisome. RE1537 (EC 1.5.3.13, 1.5.3.17), encoded by HGNC_20837.
- acetyl-CoA(4-) + L-asparagine <-> N-acetyl-L-asparagine + coenzyme A(4-) + proton in the mitochondrion. RE2032, no gene assigned.
- gama-L-glutamyl-L-alpha-aminobutyrate <-> 5-oxoprolinate + L-alpha-aminobutyric acid in the cytoplasm. RE2040, no gene assigned.
- gama-glutamylglutathione <-> 5-oxoprolinate + glutathionate(1-) in the cytoplasm. RE2041, no gene assigned.
- L-alpha-aminobutyric acid + 2-oxoglutarate(2-) <-> 2-oxobutanoate + L-glutamate(1-) in the cytoplasm. RE2034 (EC 2.6.1.42), no gene assigned.
- N-acetyl-L-asparagine + water <-> acetate + L-asparagine in the cytoplasm. RE2644, encoded by HGNC_24104.